Path2Models BMID000000141693: Citrate cycle (TCA cycle)
Organism: Bifidobacterium longum subsp. infantis (strain ATCC 15697 / DSM 20088 / JCM 1222 / NCTC 11817 / S12)
23 reactions and 12 genes.
The model assigns no subsystems; reactions are grouped by the KEGG pathway of their KEGG reaction, so a group may be only a fragment of its pathway. Arrows are two-way because the pipeline did not curate directions.

1. oxalosuccinate carboxy-lyase (2-oxoglutarate-forming) (MNXR5404_i), EC 1.1.1.41, 1.1.1.42, 4.1.1.-
   H(+) + oxalatosuccinate(3-) <=> CO(2) + 2-oxoglutarate  (intracellular)
   Genes: Blon_1051

2. Isocitrate:NAD+ oxidoreductase (decarboxylating) (MNXR31728_i), EC 1.1.1.286, 1.1.1.41
   NAD(+) + isocitrate(3-) <=> NADH(2-) + CO(2) + 2-oxoglutarate  (intracellular)
   Genes: Blon_1051

3. 2-oxoglutarate:ferredoxin oxidoreductase (decarboxylating) (MNXR3972_i), EC 1.2.7.3
   2 H(+) + CO(2) + 2 reduced ferredoxin + succinyl-CoA(5-) <=> CoA + 2 oxidized ferredoxin + 2-oxoglutarate  (intracellular)
   Genes: Blon_1891

4. R00621 (MNXR59171_i), EC 1.2.4.2
   2 H(+) + 2-oxoglutarate + Thiamine diphosphate <=> CO(2) + 3-Carboxy-1-hydroxypropyl-ThPP  (intracellular)
   Genes: Blon_1891

5. R03316 (MNXR59473_i), EC 1.2.4.2
   [Dihydrolipoyllysine-residue succinyltransferase] S-succinyldihydrolipoyllysine + Thiamine diphosphate <=> 3-Carboxy-1-hydroxypropyl-ThPP + Enzyme N6-(lipoyl)lysine  (intracellular)
   Genes: Blon_1891

6. enzyme N6-(dihydrolipoyl)lysine:NAD+ oxidoreductase (MNXR60456_i), EC 1.8.1.4
   H(+) + NADH(2-) + Enzyme N6-(lipoyl)lysine <=> dihydrolipoylprotein + NAD(+)  (intracellular)
   Genes: Blon_1891

7. succinyl-CoA:enzyme N6-(dihydrolipoyl)lysine S-succinyltransferase (MNXR15076_i), EC 2.3.1.61
   dihydrolipoylprotein + succinyl-CoA(5-) <=> CoA + [Dihydrolipoyllysine-residue succinyltransferase] S-succinyldihydrolipoyllysine  (intracellular)
   Genes: Blon_1891

8. acetyl-CoA:enzyme N6-(dihydrolipoyl)lysine S-acetyltransferase (MNXR15075_i), EC 2.3.1.12
   dihydrolipoylprotein + acetyl-CoA(4-) <=> CoA + [Dihydrolipoyllysine-residue acetyltransferase] S-acetyldihydrolipoyllysine  (intracellular)
   Genes: Blon_1891

9. R03270 (MNXR59470_i), EC 1.2.4.1
   H(+) + [Dihydrolipoyllysine-residue acetyltransferase] S-acetyldihydrolipoyllysine + Thiamine diphosphate <=> 2-Hydroxyethyl-ThPP + Enzyme N6-(lipoyl)lysine  (intracellular)
   Genes: Blon_1891

10. pyruvate:thiamin diphosphate acetaldehydetransferase (decarboxylating) (MNXR59103_i), EC 1.2.4.1, 2.2.1.6, 4.1.1.1
   H(+) + H(+) + pyruvate + Thiamine diphosphate <=> CO(2) + 2-Hydroxyethyl-ThPP  (intracellular)
   Genes: Blon_0398 or Blon_0399 or Blon_1891

11. pyruvate:ferredoxin 2-oxidoreductase (CoA-acetylating) (MNXR56605_i), EC 1.2.7.-, 1.2.7.1
   H(+) + CO(2) + reduced ferredoxin + acetyl-CoA(4-) <=> CoA + oxidized ferredoxin + pyruvate  (intracellular)
   Genes: Blon_1715 or Blon_1891

12. ATP:oxaloacetate carboxy-lyase (transphosphorylating;phosphoenolpyruvate-forming) (MNXR4383_i), EC 4.1.1.49
   CO(2) + ADP + phosphoenolpyruvate <=> ATP + oxaloacetate  (intracellular)
   Genes: Blon_0059

13. acetyl-CoA:oxaloacetate C-acetyltransferase (thioester-hydrolysing) (MNXR1298_i), EC 2.3.3.1, 2.3.3.3, 4.1.3.7
   H2O + acetyl-CoA(4-) + oxaloacetate <=> H(+) + CoA + citrate  (intracellular)
   Genes: Blon_0594

14. citrate hydro-lyase (cis-aconitate-forming) (MNXR443_i), EC 4.2.1.3, 4.2.1.4
   H2O + cis-aconitate(3-) <=> citrate  (intracellular)
   Genes: Blon_0932

15. acetyl-CoA:oxaloacetate C-acetyltransferase [(pro-S)-carboxymethyl-forming, ADP-phosphorylating] (MNXR389_i), EC 2.3.3.8, 4.1.3.6
   CoA + citrate + ATP <=> acetyl-CoA(4-) + oxaloacetate + ADP + phosphate  (intracellular)
   Genes: Blon_0594

16. GTP:oxaloacetate carboxy-lyase (adding GTP;phosphoenolpyruvate-forming) (MNXR55831_i), EC 4.1.1.32
   H(+) + oxaloacetate + GTP <=> CO(2) + GDP(2-) + phosphoenolpyruvate  (intracellular)
   Genes: Blon_0059

17. ITP:oxaloacetate carboxy-lyase (adding ITP; phosphoenolpyruvate-forming) (MNXR57656_i), EC 4.1.1.32, 4.1.1.49
   H(+) + CO(2) + phosphoenolpyruvate + IDP <=> ITP(3-) + oxaloacetate  (intracellular)
   Genes: Blon_0059

18. Succinate:CoA ligase (IDP-forming) (MNXR59181_i), EC 6.2.1.4
   H(+) + phosphate + IDP + succinyl-CoA(5-) <=> CoA + succinate(2-) + ITP(3-)  (intracellular)
   Genes: Blon_1161 or Blon_1162

19. Succinate:CoA ligase (ADP-forming) (MNXR4958_i), EC 6.2.1.4, 6.2.1.5
   ADP + phosphate + succinyl-CoA(5-) <=> CoA + succinate(2-) + ATP  (intracellular)
   Genes: Blon_1161 or Blon_1162

20. Succinate:CoA ligase (GDP-forming) (MNXR55927_i), EC 6.2.1.4
   H(+) + CoA + succinate(2-) + GTP <=> GDP(2-) + phosphate + succinyl-CoA(5-)  (intracellular)
   Genes: Blon_1161 or Blon_1162

21. Succinate:ubiquinone oxidoreductase (MNXR35686_i), EC 1.3.5.1
   succinate(2-) + Ubiquinone <=> Ubiquinol + fumarate(2-)  (intracellular)
   Genes: Blon_1701 or Blon_1702

22. Isocitrate:NADP+ oxidoreductase (MNXR35657_i), EC 1.1.1.42
   H(+) + oxalatosuccinate(3-) + NADPH <=> NADP(+) + isocitrate(3-)  (intracellular)
   Genes: Blon_1051

23. isocitrate hydro-lyase (cis-aconitate-forming) (MNXR30609_i), EC 4.2.1.3
   H2O + cis-aconitate(3-) <=> isocitrate(3-)  (intracellular)
   Genes: Blon_0932

Genes: Blon_1891, Blon_1161, Blon_1162, Blon_1051, Blon_0932, Blon_0594, Blon_0398, Blon_0399, Blon_1715, Blon_0059, Blon_1701, Blon_1702